Pathway: Valine, leucine and isoleucine degradation - Nocardia farcinica NCTC11134
KEGG pathway nfr00280
Organism: Nocardia farcinica NCTC11134 (Prokaryotes > Bacteria > Actinomycetota > Nocardia)
Projected from a reference pathway through KEGG orthologs, so not all of it need apply to this organism.
Only part of this genome's gene assignments is listed here.
Class: Metabolism > Amino acid metabolism

Propanoyl-CoA metabolism, propanoyl-CoA => succinyl-CoA (module M00741, complete in this genome)
1) Propanoyl-CoA => (S)-Methylmalonyl-CoA. ATP + Propanoyl-CoA + HCO3- <=> ADP + Orthophosphate + (S)-Methylmalonyl-CoA (R01859, EC 6.4.1.3). Catalysed by acetyl-CoA/propionyl-CoA/long-chain acyl-CoA carboxylase, biotin carboxylase, biotin carboxyl carrier protein: accA1_1 (ERS450000_03127); acetyl-CoA/propionyl-CoA carboxylase carboxyl transferase subunit: accD5_2 (ERS450000_02542); propionyl-CoA/long-chain acyl-CoA carboxylase carboxyl transferase subunit: accD5_3 (ERS450000_03122).
2) (S)-Methylmalonyl-CoA <=> (R)-Methylmalonyl-CoA. (R)-Methylmalonyl-CoA <=> (S)-Methylmalonyl-CoA (R02765, EC 5.1.99.1). Catalysed by methylmalonyl-CoA/ethylmalonyl-CoA epimerase: ERS450000_03037.
3) (R)-Methylmalonyl-CoA <=> Succinyl-CoA (R00833, EC 5.4.99.2). Catalysed by methylmalonyl-CoA mutase: mutA (ERS450000_00581), mutB (ERS450000_00582).

Leucine degradation, leucine => acetoacetate + acetyl-CoA (module M00036, partly present)
1) L-Leucine <=> 4-Methyl-2-oxopentanoate. L-Leucine + 2-Oxoglutarate <=> 4-Methyl-2-oxopentanoate + L-Glutamate (R01090, EC 2.6.1.42). Catalysed by branched-chain amino acid aminotransferase: ilvE_1 (ERS450000_02417), ilvE_2 (ERS450000_03923).
2) 4-Methyl-2-oxopentanoate + Enzyme N6-(lipoyl)lysine => [Dihydrolipoyllysine-residue (2-methylpropanoyl)transferase] S-(3-methylbutanoyl)dihydrolipoyllysine. 4-Methyl-2-oxopentanoate + Thiamin diphosphate <=> 3-Methyl-1-hydroxybutyl-ThPP + CO2 (R07601, EC 1.2.4.4). Catalysed by 2-oxoisovalerate dehydrogenase E1 component subunit alpha: pdhA (ERS450000_03095); 2-oxoisovalerate dehydrogenase E1 component subunit beta: bkdA2 (ERS450000_03094); 2-oxoisovalerate dehydrogenase E1 component: pdhB (ERS450000_00478). Then: 3-Methyl-1-hydroxybutyl-ThPP + Enzyme N6-(lipoyl)lysine <=> [Dihydrolipoyllysine-residue (2-methylpropanoyl)transferase] S-(3-methylbutanoyl)dihydrolipoyllysine + Thiamin diphosphate (R07602, EC 1.2.4.4). Catalysed by 2-oxoisovalerate dehydrogenase E1 component subunit alpha: pdhA; 2-oxoisovalerate dehydrogenase E1 component subunit beta: bkdA2; 2-oxoisovalerate dehydrogenase E1 component: pdhB.
3) [Dihydrolipoyllysine-residue (2-methylpropanoyl)transferase] S-(3-methylbutanoyl)dihydrolipoyllysine => 3-Methylbutanoyl-CoA + Enzyme N6-(dihydrolipoyl)lysine. 3-Methylbutanoyl-CoA + Enzyme N6-(dihydrolipoyl)lysine <=> CoA + [Dihydrolipoyllysine-residue (2-methylpropanoyl)transferase] S-(3-methylbutanoyl)dihydrolipoyllysine (R04097, EC 2.3.1.168). Catalysed by 2-oxoisovalerate dehydrogenase E2 component (dihydrolipoyl transacylase): pdhC (ERS450000_03093).
4) Enzyme N6-(dihydrolipoyl)lysine => Enzyme N6-(lipoyl)lysine. Enzyme N6-(dihydrolipoyl)lysine + NAD+ <=> Enzyme N6-(lipoyl)lysine + NADH + H+ (R07618, EC 1.8.1.4). Catalysed by dihydrolipoyl dehydrogenase: lpd (ERS450000_04616).
5) From the product of step 3: 3-Methylbutanoyl-CoA => 3-Methylcrotonyl-CoA. 3-Methylbutanoyl-CoA + FAD <=> 3-Methylcrotonyl-CoA + FADH2 (R04095, EC 1.3.8.7). Catalysed by acyl-CoA dehydrogenase: bbsG_1 (ERS450000_00640), caiA_2 (ERS450000_00671), ERS450000_01534, ERS450000_01540, bbsG_2 (ERS450000_01597), bbsG_3 (ERS450000_01829), bbsG_4 (ERS450000_01859), bbsG_8 (ERS450000_03795), ERS450000_04174, ERS450000_04541, ERS450000_05438, ERS450000_05563, ERS450000_05874.
6) 3-Methylcrotonyl-CoA => 3-Methylglutaconyl-CoA. ATP + 3-Methylcrotonyl-CoA + HCO3- <=> ADP + Orthophosphate + 3-Methylglutaconyl-CoA (R04138, EC 6.4.1.4). Catalysed by 3-methylcrotonyl-CoA carboxylase alpha subunit: accA1_3 (ERS450000_04853); 3-methylcrotonyl-CoA carboxylase beta subunit: ERS450000_04854.
7) 3-Methylglutaconyl-CoA <=> (S)-3-Hydroxy-3-methylglutaryl-CoA. Reaction R02085.
8) (S)-3-Hydroxy-3-methylglutaryl-CoA => Acetoacetate. (S)-3-Hydroxy-3-methylglutaryl-CoA <=> Acetyl-CoA + Acetoacetate (R01360, EC 4.1.3.4). Catalysed by hydroxymethylglutaryl-CoA lyase: yngG (ERS450000_05257).

Further reactions
3-Methyl-2-oxobutanoic acid + Thiamin diphosphate => 2-Methyl-1-hydroxypropyl-ThPP. 3-Methyl-2-oxobutanoic acid + Thiamin diphosphate <=> 2-Methyl-1-hydroxypropyl-ThPP + CO2 (R07599, EC 1.2.4.4). Catalysed by 2-oxoisovalerate dehydrogenase E1 component subunit alpha: pdhA; 2-oxoisovalerate dehydrogenase E1 component subunit beta: bkdA2; 2-oxoisovalerate dehydrogenase E1 component: pdhB.
2-Methyl-1-hydroxypropyl-ThPP + Enzyme N6-(lipoyl)lysine <=> [Dihydrolipoyllysine-residue (2-methylpropanoyl)transferase] S-(2-methylpropanoyl)dihydrolipoyllysine + Thiamin diphosphate (R07600, EC 1.2.4.4). Catalysed by 2-oxoisovalerate dehydrogenase E1 component subunit alpha: pdhA; 2-oxoisovalerate dehydrogenase E1 component subunit beta: bkdA2; 2-oxoisovalerate dehydrogenase E1 component: pdhB.
(S)-3-Methyl-2-oxopentanoic acid + Thiamin diphosphate => 2-Methyl-1-hydroxybutyl-ThPP. (S)-3-Methyl-2-oxopentanoic acid + Thiamin diphosphate <=> 2-Methyl-1-hydroxybutyl-ThPP + CO2 (R07603, EC 1.2.4.4). Catalysed by 2-oxoisovalerate dehydrogenase E1 component subunit alpha: pdhA; 2-oxoisovalerate dehydrogenase E1 component subunit beta: bkdA2; 2-oxoisovalerate dehydrogenase E1 component: pdhB.
Enzyme N6-(lipoyl)lysine + 2-Methyl-1-hydroxybutyl-ThPP => [Dihydrolipoyllysine-residue (2-methylpropanoyl)transferase] S-(2-methylbutanoyl)dihydrolipoyllysine + Thiamin diphosphate. 2-Methyl-1-hydroxybutyl-ThPP + Enzyme N6-(lipoyl)lysine <=> [Dihydrolipoyllysine-residue (2-methylpropanoyl)transferase] S-(2-methylbutanoyl)dihydrolipoyllysine + Thiamin diphosphate (R07604, EC 1.2.4.4). Catalysed by 2-oxoisovalerate dehydrogenase E1 component subunit alpha: pdhA; 2-oxoisovalerate dehydrogenase E1 component subunit beta: bkdA2; 2-oxoisovalerate dehydrogenase E1 component: pdhB.
[Dihydrolipoyllysine-residue (2-methylpropanoyl)transferase] S-(2-methylbutanoyl)dihydrolipoyllysine => (S)-2-Methylbutanoyl-CoA + Enzyme N6-(dihydrolipoyl)lysine. (S)-2-Methylbutanoyl-CoA + Enzyme N6-(dihydrolipoyl)lysine <=> CoA + [Dihydrolipoyllysine-residue (2-methylpropanoyl)transferase] S-(2-methylbutanoyl)dihydrolipoyllysine (R03174, EC 2.3.1.168). Catalysed by 2-oxoisovalerate dehydrogenase E2 component (dihydrolipoyl transacylase): pdhC.
(S)-2-Methylbutanoyl-CoA => 2-Methylbut-2-enoyl-CoA. (S)-2-Methylbutanoyl-CoA + Acceptor <=> 2-Methylbut-2-enoyl-CoA + Reduced acceptor (R03172, EC 1.3.8.5, 1.3.8.7). Catalysed by acyl-CoA dehydrogenase: bbsG_1, caiA_2, ERS450000_01534, ERS450000_01540, bbsG_2, bbsG_3, bbsG_4, bbsG_8, ERS450000_04174, ERS450000_04541, ERS450000_05438, ERS450000_05563, ERS450000_05874; short-chain 2-methylacyl-CoA dehydrogenase: ERS450000_04852.
2-Methylbut-2-enoyl-CoA => (2S,3S)-3-Hydroxy-2-methylbutanoyl-CoA. (2S,3S)-3-Hydroxy-2-methylbutanoyl-CoA <=> 2-Methylbut-2-enoyl-CoA + H2O (R04204, EC 4.2.1.17). Catalysed by enoyl-CoA hydratase: ERS450000_00673, echA8_8 (ERS450000_03074), ERS450000_05626; 3-hydroxyacyl-CoA dehydrogenase / enoyl-CoA hydratase / 3-hydroxybutyryl-CoA epimerase: fadB_2 (ERS450000_03958).
(2S,3S)-3-Hydroxy-2-methylbutanoyl-CoA <=> 2-Methylacetoacetyl-CoA. (2S,3S)-3-Hydroxy-2-methylbutanoyl-CoA + NAD+ <=> 2-Methylacetoacetyl-CoA + NADH + H+ (R04203, EC 1.1.1.35). Catalysed by 3-hydroxyacyl-CoA dehydrogenase / enoyl-CoA hydratase / 3-hydroxybutyryl-CoA epimerase: fadB_2.
2-Methylacetoacetyl-CoA => Propanoyl-CoA + Acetyl-CoA. Propanoyl-CoA + Acetyl-CoA <=> CoA + 2-Methylacetoacetyl-CoA (R00927, EC 2.3.1.16). Catalysed by acetyl-CoA acyltransferase: fadA_2 (ERS450000_03714), paaJ_3 (ERS450000_03749), fadA_1 (ERS450000_00736), paaJ_2 (ERS450000_02015), thlA (ERS450000_04317), fadI_2 (ERS450000_05322), fadA_4 (ERS450000_05583).
Acetyl-CoA <=> Acetoacetyl-CoA. 2 Acetyl-CoA <=> CoA + Acetoacetyl-CoA (R00238, EC 2.3.1.16, 2.3.1.9). Catalysed by acetyl-CoA C-acetyltransferase: paaJ_1 (ERS450000_00635), ERS450000_00735, ERS450000_03036, ERS450000_03710, fadA_2, paaJ_3, fadA_3 (ERS450000_03959), fadI_1 (ERS450000_04402), ERS450000_04420, pcaF_3 (ERS450000_05080); acetyl-CoA acyltransferase: fadA_2, paaJ_3, fadA_1, paaJ_2, thlA, fadI_2, fadA_4.
Acetyl-CoA + Acetoacetyl-CoA => (S)-3-Hydroxy-3-methylglutaryl-CoA. (S)-3-Hydroxy-3-methylglutaryl-CoA + CoA <=> Acetyl-CoA + H2O + Acetoacetyl-CoA (R01978, EC 2.3.3.10). Catalysed by hydroxymethylglutaryl-CoA synthase: pksG (ERS450000_01886).
[Dihydrolipoyllysine-residue (2-methylpropanoyl)transferase] S-(2-methylpropanoyl)dihydrolipoyllysine => 2-Methylpropanoyl-CoA + Enzyme N6-(dihydrolipoyl)lysine. 2-Methylpropanoyl-CoA + Enzyme N6-(dihydrolipoyl)lysine <=> CoA + [Dihydrolipoyllysine-residue (2-methylpropanoyl)transferase] S-(2-methylpropanoyl)dihydrolipoyllysine (R02662, EC 2.3.1.168). Catalysed by 2-oxoisovalerate dehydrogenase E2 component (dihydrolipoyl transacylase): pdhC.
2-Methylpropanoyl-CoA => 2-Methylprop-2-enoyl-CoA. 2-Methylpropanoyl-CoA + Acceptor <=> 2-Methylprop-2-enoyl-CoA + Reduced acceptor (R02661, EC 1.3.8.5, 1.3.8.7). Catalysed by acyl-CoA dehydrogenase: bbsG_1, caiA_2, ERS450000_01534, ERS450000_01540, bbsG_2, bbsG_3, bbsG_4, bbsG_8, ERS450000_04174, ERS450000_04541, ERS450000_05438, ERS450000_05563, ERS450000_05874; short-chain 2-methylacyl-CoA dehydrogenase: ERS450000_04852.
2-Methylprop-2-enoyl-CoA => (S)-3-Hydroxyisobutyryl-CoA. 2-Methylprop-2-enoyl-CoA + H2O <=> (S)-3-Hydroxyisobutyryl-CoA (R04224, EC 4.2.1.17). Catalysed by enoyl-CoA hydratase: ERS450000_00673, echA8_8, ERS450000_05626; 3-hydroxyacyl-CoA dehydrogenase / enoyl-CoA hydratase / 3-hydroxybutyryl-CoA epimerase: fadB_2.
(S)-3-Hydroxyisobutyrate <=> (S)-Methylmalonate semialdehyde. (S)-3-Hydroxyisobutyrate + NAD+ <=> (S)-Methylmalonate semialdehyde + NADH + H+ (R05066, EC 1.1.1.31). Catalysed by 3-hydroxyisobutyrate dehydrogenase: Hgd (ERS450000_03075).
(S)-Methylmalonate semialdehyde => Methylmalonate. (S)-Methylmalonate semialdehyde + NAD+ + H2O <=> Methylmalonate + NADH + H+ (R03869, EC 1.2.1.3). Catalysed by aldehyde dehydrogenase (NAD+): ERS450000_04384, ERS450000_05265.
3-Methylcrotonyl-CoA <=> 3-Hydroxyisovaleryl-CoA. 3-Hydroxyisovaleryl-CoA <=> 3-Methylcrotonyl-CoA + H2O (R04137, EC 4.2.1.17). Catalysed by enoyl-CoA hydratase: ERS450000_00673, echA8_8, ERS450000_05626; 3-hydroxyacyl-CoA dehydrogenase / enoyl-CoA hydratase / 3-hydroxybutyryl-CoA epimerase: fadB_2.
Acetoacetate => Acetoacetyl-CoA. ATP + Acetoacetate + CoA <=> AMP + Diphosphate + Acetoacetyl-CoA (R01357, EC 6.2.1.16). Catalysed by acetoacetyl-CoA synthetase: acsA_1 (ERS450000_01224), acsA_4 (ERS450000_04849).
L-Valine <=> 3-Methyl-2-oxobutanoic acid. L-Valine + 2-Oxoglutarate <=> 3-Methyl-2-oxobutanoic acid + L-Glutamate (R01214, EC 2.6.1.42). Catalysed by branched-chain amino acid aminotransferase: ilvE_1, ilvE_2.
2-Methyl-3-oxopropanoate => Propanoyl-CoA. 2-Methyl-3-oxopropanoate + CoA + NAD+ <=> Propanoyl-CoA + CO2 + NADH + H+ (R00922, EC 1.2.1.27). Catalysed by malonate-semialdehyde dehydrogenase (acetylating) / methylmalonate-semialdehyde dehydrogenase: mmsA (ERS450000_03078).
L-Isoleucine <=> (S)-3-Methyl-2-oxopentanoic acid. L-Isoleucine + 2-Oxoglutarate <=> (S)-3-Methyl-2-oxopentanoic acid + L-Glutamate (R02199, EC 2.6.1.42). Catalysed by branched-chain amino acid aminotransferase: ilvE_1, ilvE_2.
L-3-Aminoisobutanoate <=> (S)-Methylmalonate semialdehyde. L-3-Aminoisobutanoate + 2-Oxoglutarate <=> (S)-Methylmalonate semialdehyde + L-Glutamate (R04188, EC 2.6.1.22). Catalysed by 4-aminobutyrate aminotransferase / (S)-3-amino-2-methylpropionate transaminase / 5-aminovalerate transaminase: gabT (ERS450000_00335).

Modules complete in this genome
Propanoyl-CoA metabolism, propanoyl-CoA => succinyl-CoA (M00741)
